One subsystem of 1496.897.PATRIC.KEGGprot.bhi (csbl/cdifficile_diet_interactions), a genome-scale metabolic model of an organism or community that the file does not name: 3 reactions and 3 genes.
The model file names no subsystems; reactions are grouped by the subsystem or pathway that their identifiers have in BiGG, VMH, KEGG or MetaCyc, so a group may be only a fragment of its pathway.
The model names genes by KEGG entries, such as pla:Plav_2252. These are probably homologs, not this organism's own genes.

1. 5-fluoromuconolactone lactonohydrolase, EC 3.1.1.45
   5-Fluoromuconolactone + H2O ⇌ F- + 2 H+ + Maleylacetate  (cytosol)
   Genes: pla:Plav_2252 or mgy:MGMSRv2__3679

2. 4-fluoromuconolactone lactonohydrolase, EC 3.1.1.45
   4-Fluoromuconolactone + H2O ⇌ 2 H+ + F- + Maleylacetate  (cytosol)
   Genes: pla:Plav_2252 or mgy:MGMSRv2__3679

3. 4-fluoromuconolactone lyase (decyclizing), EC 5.5.1.1
   4-Fluoromuconolactone → 3-Fluoro-cis,cis-muconate + H+  (cytosol)
   Genes: bkw:BkAM31D_16425

Genes: pla:Plav_2252, mgy:MGMSRv2__3679, bkw:BkAM31D_16425

Subsystem: Fluorobenzoate degradation